Methionine Metabolism in an organism or community that the file does not name
Subsystem of Chemical_SBO_model_complete_after_complete_adding_reactions (manuelgloeckler/ncmw), a genome-scale metabolic model of an organism or community that the file does not name. It holds 18 reactions and 12 genes.
The model file names no subsystems; reactions are grouped by the subsystem or pathway that their identifiers have in BiGG, VMH, KEGG or MetaCyc, so a group may be only a fragment of its pathway.

- S-Adenosyl-L-homocysteine + H2O -> Adenine + S-Ribosyl-L-homocysteine in the cytosol. S-adenosylhomocysteine nucleosidase (EC 3.2.2.9), encoded by NP_439372.1.
- S-Ribosyl-L-homocysteine -> 4,5-dihydroxy-2,3-pentanedione + L-Homocysteine in the cytosol. S-ribosylhomocysteine cleavage enzyme (EC 4.4.1.21), encoded by NP_438651.1.
- 4,5-dihydroxy-2,3-pentanedione -> H2O + 4-hydroxy-5-methyl-3(2H)-furanone in the cytosol. 4,5-dihydroxy-2,3-pentanedione cyclization (spontaneous), spontaneous (no gene).
- 5-Methyltetrahydrofolate + L-Homocysteine -> H+ + L-Methionine + 5,6,7,8-Tetrahydrofolate in the cytosol. Methionine synthase (EC 2.1.1.13), encoded by NP_439844.1.
- ATP + H2O + L-Methionine -> S-Adenosyl-L-methionine + Phosphate + Diphosphate in the cytosol. Methionine adenosyltransferase (EC 2.5.1.6), encoded by NP_439330.1.
- Hydrogen peroxide + L-Methionine -> H2O + L-Methionine Sulfoxide in the cytosol. Methionine oxidation (spontaneous), spontaneous (no gene).
- L-Methionine Sulfoxide + Reduced thioredoxin -> H2O + L-Methionine + Oxidized thioredoxin in the cytosol. L-methionine-S-oxide reductase (EC 1.8.4.14), encoded by G_NP_438257_1 or NP_439317.2 or NP_439606.1 or (G_NP_438257_1 and NP_438803.1) or (G_NP_438803_1 and NP_439317.2).
- Hydrogen peroxide + L-Methionine -> H2O + L-methionine-R-sulfoxide in the cytosol. Methionine oxidation 2 (spontaneous), spontaneous (no gene).
- L-methionine-R-sulfoxide + Reduced thioredoxin -> H2O + L-Methionine + Oxidized thioredoxin in the cytosol. L-methionine-R-sulfoxide reductase (EC 1.8.4.14), encoded by G_NP_438257_1 or NP_439317.2 or NP_439606.1.
- 5-Methyltetrahydrofolate + L-Homocysteine -> L-Methionine + 5,6,7,8-Tetrahydrofolate in the cytosol. METS (EC 2.1.1.13), encoded by NP_439844.1.
- Acetyl-CoA + L-Homoserine <-> Coenzyme A + O Acetyl L homoserine in the cytosol. Homoserine O trans acetylase (EC 2.3.1.31), encoded by NP_439418.1.
- L-Cysteine + O Acetyl L homoserine -> Acetate + L-Cystathionine + H+ in the cytosol. Metb1 (EC 2.5.1.48), no gene assigned.
- L-Cystathionine + H2O -> L-Homocysteine + Ammonium + Pyruvate in the cytosol. Cystathionine b-lyase (EC 4.4.1.8), encoded by NP_438294.1.
- L-Homoserine + Succinyl-CoA -> Coenzyme A + O-Succinyl-L-homoserine in the cytosol. Homoserine O-succinyltransferase (EC 2.3.1.46), no gene assigned.
- L-Cysteine + O-Succinyl-L-homoserine -> H+ + Succinate + L Cystathionine in the cytosol. O succinylhomoserine lyase  L cysteine, encoded by NP_438259.1.
- H2O + L Cystathionine -> 2-Oxobutanoate + L-Cysteine + Ammonium in the cytosol. Cystathionine g lyase, no gene assigned.
- Hydrogen sulfide + O-Succinyl-L-homoserine -> L-Homocysteine + Succinate in the cytosol. O succinylhomoserine lyase  H2S (EC 2.5.1.-, 2.5.1.48), encoded by NP_438259.1.
- H2O + O-Succinyl-L-homoserine -> 2-Oxobutanoate + H+ + Ammonium + Succinate in the cytosol. O succinylhomoserine lyase  elimination   reversible (EC 4.2.99.9), encoded by NP_438259.1.